Fatty acid oxidation in Eggerthella lenta DSM 2243
Subsystem of AGORA2 Eggerthella lenta DSM 2243, a genome-scale metabolic model of Eggerthella lenta DSM 2243, version 2.01. It holds 5 reactions and 4 genes.

1. Acetyl Coenzyme A Carboxylase, EC 6.4.1.2
   Acetyl-CoA + ATP + Bicarbonate -> ADP + H+ + Malonyl-CoA + phosphate  (cytosol)
   Genes: g.1738.peg.662

2. Malonyl Coenzyme A-Acp Transacylase, EC 2.3.1.85
   acyl carrier protein + Malonyl-CoA <-> CoA + Malonyl-[acyl-carrier protein]  (cytosol)
   Genes: g.1738.peg.2435

3. Acetyl Coenzyme A Acp Transacylase, EC 2.3.1.38
   acyl carrier protein + Acetyl-CoA <-> Acetyl-ACP + CoA  (cytosol)
   Genes: g.1738.peg.913 and unknown gene

4. Butyrobetainyl-CoA conversion to crotonobetainyl-CoA
   gamma-butyrobetainyl-CoA + NAD+ <-> crotonobetainyl-CoA + H+ + NADH  (cytosol)

5. crotonobetainyl-CoA: carnitine CoA transferase, EC 2.8.3.21
   L-Carnitine + crotonobetainyl-CoA <-> L-Carnitinyl-CoA + crotonobetaine  (cytosol)
   Genes: g.1738.peg.2027

Genes: g.1738.peg.662, g.1738.peg.913, g.1738.peg.2027, g.1738.peg.2435